Xenobiotics metabolism in Escherichia coli 3 2303
Subsystem of AGORA2 Escherichia coli 3 2303, a genome-scale metabolic model of Escherichia coli 3 2303, version 2.01. It holds 36 reactions and 39 genes.

- 2-Aryl-2-methylmalonate + H+ <-> 2-Arylpropionate + CO2 in the cytosol. 2-Aryl-2-methylmalonate carboxy-lyase, encoded by WP_001283490.1 or EC32303_RS11150.
- Aldophosphamide + H+ + NADH <-> Alcophosphamide + NAD+ in the cytosol. alcophosphamide:NAD+ oxidoreductase, encoded by EC32303_RS06870 or EC32303_RS05210 or EC32303_RS19305 or WP_000741518.1 or EC32303_RS02350 or EC32303_RS07870 or WP_001058802.1.
- H2O + NAD+ + o-Formylbenzoic acid <-> 2 H+ + NADH + Phthalate in the cytosol. 2-carboxybenzaldehyde dehydrogenase, encoded by EC32303_RS18520 or WP_000799956.1.
- Cyclohexylamine + H2O + O2 -> Cyclohexanone + Hydrogen peroxide + Ammonium in the cytosol. Cyclohexylamine:oxygen oxidoreductase (deaminating), encoded by WP_001094491.1 or EC32303_RS08600.
- (1-Hydroxycyclohexan-1-yl)acetyl-CoA <-> Acetyl-CoA + Cyclohexanone + H+ in the cytosol. (1-Hydroxycyclohexan-1-yl)acetyl-CoA cyclohexanone-lyase, encoded by EC32303_RS02475 or WP_001013499.1.
- cis-3-Chloro-2-propene-1-ol + NAD+ <-> cis-3-Chloroallyl aldehyde + H+ + NADH in the cytosol. cis-3-Chloro-2-propene-1-ol:NAD+ oxidoreductase, encoded by EC32303_RS06870 or EC32303_RS05210 or EC32303_RS07870 or WP_001058802.1 or EC32303_RS02350 or WP_000741518.1 or EC32303_RS19305.
- Cephalosporin C + H2O <-> Acetate + Deacetylcephalosporin C + H+ in the cytosol. Cephalosporin-C acetylhdrolase, encoded by WP_001374212.1.
- 3,4-Dichloroaniline + Malonyl-CoA <-> N-(3,4-Dichlorophenyl)-malonamate + CoA in the cytosol. Malonyl-CoA:3,4-dichloroaniline N-malonyltransferase, encoded by EC32303_RS07800 or WP_000187925.1.
- Dichloromethane + H2O <-> 2 Hydrochloric Acid + formaldehyde in the cytosol. Dichloromethane chloride-lyase (chloride-hydrolysing), encoded by WP_000281668.1 or EC32303_RS04015 or EC32303_RS00790.
- formaldehyde + Mycothiol + NAD+ <-> H+ + NADH + S-Formylmycothiol in the cytosol. formaldehyde:NAD+ oxidoreductase (mycothiol-formylating), encoded by EC32303_RS18520 or WP_000799956.1.
- 5,6-Dihydro-5-fluorouracil + H2O <-> alpha-Fluoro-beta-ureidopropionic acid + H+ in the cytosol. 5,6-dihydro-5-fluorouracil amidohydrolase, encoded by EC32303_RS04640.
- 5-Deoxy-5-fluorocytidine + H2O + H+ <-> 5-Deoxy-5-fluorouridine + Ammonium in the cytosol. 5-deoxy-5-fluorocytidine aminohydrolase, encoded by EC32303_RS21100.
- H2O + N-Formimino-L-aspartate <-> N-Formyl-L-aspartate + Ammonium in the cytosol. N-Formimino-L-aspartate iminohydrolase, encoded by EC32303_RS21035.
- 5-Fluorodeoxyuridine + ATP <-> 5-Fluorodeoxyuridine monophosphate + ADP in the cytosol. ATP:5-fluorodeoxyuridine 5-phosphotransferase, encoded by WP_001173676.1.
- 5-Fluorouridine + ATP <-> 5-Fluorouridine monophosphate + ADP in the cytosol. ATP:5-fluorouridine 5-phosphotransferase, encoded by WP_000808392.1 or EC32303_RS13065.
- 5-Fluorouracil + H+ + 5-Phospho-alpha-D-ribose 1-diphosphate <-> 5-Fluorouridine monophosphate + Diphosphate in the cytosol. 5-fluorouridine monophosphate:diphosphate phospho-alpha-D-ribosyl-transferase, encoded by EC32303_RS10935 or WP_000334220.1.
- ATP + Guanidinoethyl methyl phosphate <-> ADP + H+ + N-Phosphoguanidinoethyl methyl phosphate in the cytosol. ATP:guanidinoethyyl-methyl-phosphate phosphotransferase, encoded by WP_000529576.1 or EC32303_RS11745.
- 4-Hydroxybenzoylformate + H+ <-> 4-Hydroxybenzaldehyde (iJN746) + CO2 in the cytosol. 4-Hydroxybenzoylformate carboxy-lyase, encoded by EC32303_RS14680.
- Chloral Hydrate + H+ + NADH -> Trichloroethanol + H2O + NAD+ in the cytosol. Trichloroethanol:NAD+ Oxidoreductase (EC 1.1.1.1), encoded by EC32303_RS07870 or WP_001058802.1 or EC32303_RS02350 or WP_000741518.1 or EC32303_RS19305 or EC32303_RS05210 or EC32303_RS06870. KEGG R07105.
- 2-Hydroxy-4-hydroxymethyl-benzaldehyde + H2O + NAD+ <-> 4-Hydroxymethylsalicylate + 2 H+ + NADH in the cytosol. 4-Hydroxymethylsalicylaldehyde: NAD+ Oxidoreductase, encoded by EC32303_RS18520 or WP_000799956.1.
- 1-Hydroxy-2-naphthaldehyde + H2O + NAD+ <-> 1-Hydroxy-2-naphthoate + 2 H+ + NADH in the cytosol. 1-Hydroxy-2-naphthaldehyde: NAD+ Oxidoreductase, encoded by EC32303_RS18520 or WP_000799956.1.
- 6-Oxo-2-hydroxycyclohexane-1-carboxyl-CoA + H2O <-> 3-Hydroxypimelyl-CoA + H+ in the cytosol. 2-hydroxy-6-oxocyclohexane-1-carbonyl-CoA hydrolase (decyclizing), encoded by EC32303_RS02490 or EC32303_RS15440.
- 4-Hydroxy-5-phenyltetrahydro-1,3-oxazin-2-one + NAD+ <-> 5-Phenyl-1,3-oxazinane-2,4-dione + H+ + NADH in the cytosol. 4-hydroxy-5-phenyltetrahydro-1,3-oxazin-2-one:NAD+ oxidoreductase, encoded by EC32303_RS05210 or EC32303_RS06870 or EC32303_RS07870 or WP_001058802.1 or EC32303_RS02350 or WP_000741518.1 or EC32303_RS19305.
- 3-Isopropylbut-3-enoyl-CoA + H2O <-> 3-Isopropylbut-3-enoic acid + CoA + 2 H+ in the cytosol. 3-Isopropylbut-3-enoyl-CoA thioesterase, encoded by EC32303_RS15440 or EC32303_RS02490.
- 2-Oxocyclohexane-1-carbonyl-CoA + H2O <-> 2 H+ + Pimeloyl-CoA in the cytosol. 2-Ketocyclohexane-1-carboxyl-CoA Hydrolase, encoded by EC32303_RS15440 or EC32303_RS02490.
- ATP + Deoxy-5-methylcytidylate <-> 5-Methyldeoxycytidine diphosphate + ADP in the cytosol. ATP:5-methyldeoxycytidine-5-phosphate phosphotransferase, encoded by WP_000224573.1.
- H2O + 2-Hydroxy-3-methylbenzaldehyde + NAD+ <-> 3-Methylsalicylate + 2 H+ + NADH in the cytosol. 3-Methylsalicylaldehyde: NAD+ Oxidoreductase, encoded by EC32303_RS18520 or WP_000799956.1.
- 1-Naphthaldehyde + H2O + NAD+ <-> alpha-Naphthoic acid + 2 H+ + NADH in the cytosol. 1-Naphthaldehyde: NAD+ Oxidoreductase, encoded by WP_000799956.1 or EC32303_RS18520.
- 2-Naphthaldehyde + H2O + NAD+ <-> beta-Naphthoic acid + 2 H+ + NADH in the cytosol. 2-Naphthaldehyde: NAD+ Oxidoreductase, encoded by EC32303_RS18520 or WP_000799956.1.
- H2O + Penicillin <-> H+ + Penicilloic acid in the cytosol. Penicillin hydrolase, encoded by EC32303_RS04640.
- H2O + Pentanamide <-> Valeric Acid + Ammonium in the cytosol. Pentanamide amidohydrolase, encoded by WP_000912724.1.
- H2O + Penicillin G -> Benzylpenicilloic acid + H+ in the cytosol. Penicillin G Hydrolase, encoded by EC32303_RS04640.
- 2-Phenyl-1,3-propanediol monocarbamate + NAD+ <-> 3-Carbamoyl-2-phenylpropionaldehyde + H+ + NADH in the cytosol. 2-phenyl-1,3-propanediol monocarbamate:NAD+ oxidoreductase, encoded by WP_001058802.1 or EC32303_RS07870 or EC32303_RS02350 or WP_000741518.1 or EC32303_RS19305 or EC32303_RS05210 or EC32303_RS06870.
- NAD+ + trans-3-Chloro-2-propene-1-ol <-> H+ + NADH + trans-3-Chloroallyl aldehyde in the cytosol. trans-3-Chloro-2-propene-1-ol:NAD+ oxidoreductase, encoded by EC32303_RS02350 or WP_001058802.1 or EC32303_RS07870 or EC32303_RS19305 or WP_000741518.1 or EC32303_RS05210 or EC32303_RS06870.
- 6-Thioinosine 5-monophosphate + H2O + NAD+ <-> 6-Thioxanthine 5-monophosphate + H+ + NADH in the cytosol. 6-thioinosine 5-monophosphate:NAD+ oxidoreductase, encoded by WP_001299507.1.
- ATP + Viomycin <-> ADP + H+ + O-Phosphoviomycin in the cytosol. ATP:viomycin O-phosphotransferase, encoded by WP_000002907.1 or EC32303_RS00985.